KBase model GCF_000743945.1: Inorganic Ion Transport and Metabolism
Organism: Basilea psittacipulmonis DSM 24701
7 reactions and 9 genes.
The model file names no subsystems; reactions are grouped by the subsystem or pathway that their identifiers have in BiGG, VMH, KEGG or MetaCyc, so a group may be only a fragment of its pathway.

- H+ [extracellular space] + Nitrite [extracellular space] ⇌ H+ [cytosol] + Nitrite [cytosol]. nitrite transport in via proton symport, reversible, encoded by IX83_RS05220.
- H2O [cytosol] + ATP [cytosol] + Cd2+ [cytosol] → ADP [cytosol] + Phosphate [cytosol] + H+ [cytosol] + Cd2+ [extracellular space]. Cadmium-translocating P-type ATPase (EC 3.6.3.3, 3.6.3.46, 3.A.3.-.-), encoded by IX83_RS07150.
- H2O [cytosol] + ATP [cytosol] + Phosphate [extracellular space] ⇌ ADP [cytosol] + 2 Phosphate [cytosol] + H+ [cytosol]. phosphate-transporting ATPase (EC 3.6.3.27, 3.A.1.7.-, 7.3.2.1), encoded by IX83_RS02680 and IX83_RS02685 and IX83_RS02690 and IX83_RS02675.
- H2O [cytosol] + ATP [cytosol] + Zn2+ [extracellular space] → ADP [cytosol] + Phosphate [cytosol] + Zn2+ [cytosol] + H+ [cytosol]. zinc transport via ABC system (EC 3.A.1.15.-, 7.2.2.s), encoded by IX83_RS00435 and IX83_RS00445 and IX83_RS00440.
- H2O [cytosol] + ATP [cytosol] + fe3 [extracellular space] → ADP [cytosol] + Phosphate [cytosol] + H+ [cytosol] + fe3 [cytosol]. ATP phosphohydrolase (ferric-ion-transporting) (EC 3.6.3.30, 7.2.2.e), no gene assigned.
- H2O [cytosol] + ATP [cytosol] + Hg2+ [cytosol] → ADP [cytosol] + Phosphate [cytosol] + H+ [cytosol] + Hg2+ [extracellular space]. Mercury (Hg+2) ABC transporter, encoded by IX83_RS07150.
- Sulfate + H+ → 2 O2 + H2S in the cytosol. Hydrogen sulfide oxidation, no gene assigned.

Genes: IX83_RS05220, IX83_RS07150, IX83_RS02680, IX83_RS02685, IX83_RS02690, IX83_RS02675, IX83_RS00435, IX83_RS00445, IX83_RS00440